Path2Models BMID000000140328: Terpenoid backbone biosynthesis
Organism: Tropheryma whipplei (strain Twist)
16 reactions and 10 genes.
The model assigns no subsystems; reactions are grouped by the KEGG pathway of their KEGG reaction, so a group may be only a fragment of its pathway. Arrows are two-way because the pipeline did not curate directions.

reaction | equation | compartment | EC | gene rule | PMID
1-Deoxy-D-xylulose-5-phosphate pyruvate-lyase (carboxylating) | H(+) + pyruvate + D-glyceraldehyde 3-phosphate <=> CO(2) + 1-deoxy-D-xylulose 5-phosphate(2-) | intracellular | 2.2.1.7 | TWT484 | -
1-Deoxy-D-xylulose-5-phosphate isomeroreductase | H(+) + NADPH + 1-deoxy-D-xylulose 5-phosphate(2-) <=> 2-C-methyl-D-erythritol 4-phosphate(2-) + NADP(+) | intracellular | 1.1.1.267 | TWT089 | -
CTP: 2-C-Methyl-D-erythritol 4-phosphate cytidylyltransferase | H(+) + diphosphate(3-) + 4-CDP-2-C-methyl-D-erythritol(2-) <=> H(+) + 2-C-methyl-D-erythritol 4-phosphate(2-) + CTP(3-) | intracellular | 2.7.7.60 | TWT348 | -
dimethyallyl diphosphate:NADP+ oxidoreductase | Dimethylallyl diphosphate + H2O + NADP(+) <=> H(+) + NADPH + 1-hydroxy-2-methyl-2-(E)-butenyl 4-diphosphate | intracellular | 1.17.1.2 | TWT642 | -
(E)-4-hydroxy-3-methylbut-2-en-1-yl-diphosphate:oxidized ferredoxin oxidoreductase (hydrating) | H(+) + 2-C-methyl-D-erythritol 2,4-cyclic diphosphate(2-) + 2 reduced ferredoxin <=> 2 oxidized ferredoxin + H2O + 1-hydroxy-2-methyl-2-(E)-butenyl 4-diphosphate | intracellular | 1.17.7.1 | TWT186 | -
R08210 | Dimethylallyl diphosphate + H2O + NAD(+) <=> H(+) + NADH(2-) + 1-hydroxy-2-methyl-2-(E)-butenyl 4-diphosphate | intracellular | 1.17.1.2 | TWT642 | -
isopentenyl-diphosphate:NAD(P)+ oxidoreductase | H2O + NADP(+) + Isopentenyl diphosphate <=> H(+) + NADPH + 1-hydroxy-2-methyl-2-(E)-butenyl 4-diphosphate | intracellular | 1.17.1.2 | TWT642 | -
isopentenyl-diphosphate:NAD+ oxidoreductase | H2O + NAD(+) + Isopentenyl diphosphate <=> H(+) + NADH(2-) + 1-hydroxy-2-methyl-2-(E)-butenyl 4-diphosphate | intracellular | 1.17.1.2 | TWT642 | -
ATP:4-(Cytidine 5'-diphospho)-2-C-methyl-D-erythritol 2-phosphotransferase | H(+) + 4-CDP-2-C-methyl-D-erythritol 2-phosphate + ADP <=> 4-CDP-2-C-methyl-D-erythritol(2-) + ATP | intracellular | 2.7.1.148 | TWT605 | -
2-Phospho-4-(cytidine 5'-diphospho)-2-C-methyl-D-erythritol CMP-lyase (cyclizing) | 4-CDP-2-C-methyl-D-erythritol 2-phosphate <=> 2-C-methyl-D-erythritol 2,4-cyclic diphosphate(2-) + CMP | intracellular | 4.6.1.12 | TWT348 | -
GPPSYN-RXN | Dimethylallyl diphosphate + Isopentenyl diphosphate <=> Geranyl diphosphate + diphosphate(3-) | intracellular | 2.5.1.1, 2.5.1.10, 2.5.1.29 | TWT217 | -
Z-farnesyl diphosphate synthase | 3 H(+) + Geranyl diphosphate + Isopentenyl diphosphate <=> diphosphate(3-) + (2Z,6E)-Farnesyl diphosphate | intracellular | 2.5.1.68 | TWT331 | -
Geranyl-diphosphate:isopentenyl-diphosphate geranyltrans-transferase | Geranyl diphosphate + Isopentenyl diphosphate <=> diphosphate(3-) + Farnesyl diphosphate | intracellular | 2.5.1.1, 2.5.1.10, 2.5.1.29 | TWT217 | -
(2E,6E)-farnesyl-diphosphate:isopentenyl-diphosphate cistransferase (adding 8 isopentenyl units) | Farnesyl diphosphate + 8 Isopentenyl diphosphate <=> 8 diphosphate(3-) + Undecaprenyl diphosphate | intracellular | 2.5.1.31 | TWT286 | -
trans,trans-Farnesyl-diphosphate:isopentenyl-diphosphate farnesyltranstransferase | Farnesyl diphosphate + Isopentenyl diphosphate <=> diphosphate(3-) + Geranylgeranyl diphosphate | intracellular | 2.5.1.29 | TWT217 | -
(2E,6E)-farnesyl-diphosphate:isopentenyl-diphosphate farnesyltranstransferase (adding 4 isopentenyl units) | Farnesyl diphosphate + 4 Isopentenyl diphosphate <=> 4 diphosphate(3-) + all-trans-Heptaprenyl diphosphate | intracellular | 2.5.1.30 | TWT054 | -

Genes: TWT484, TWT089, TWT348, TWT605, TWT186, TWT642, TWT217, TWT331, TWT286, TWT054